Central Metabolism in an organism or community that the file does not name
Subsystem of NT5021 (franciscozorrilla/melanie_screen_GEMs), a genome-scale metabolic model of an organism or community that the file does not name. It holds 8 reactions and 7 genes.
The model file names no subsystems; reactions are grouped by the subsystem or pathway that their identifiers have in BiGG, VMH, KEGG or MetaCyc, so a group may be only a fragment of its pathway.

- H+ + NADPH + Succinic semialdehyde <-> Gamma-hydroxybutyrate + NADP+ in the cytosol. Gamma-hydroxybutyrate dehydrogenase (NADPH) (EC 1.1.1.-, 1.1.1.), encoded by NZ_AP021898_1_2125.
- Gamma-hydroxybutyrate + Succinyl-CoA <-> Succinate + 4-Hydroxybutanoyl-CoA in the cytosol. 3-oxoacid CoA-transferase (Succinyl-CoA: 4-hydroxybutanoate), no gene assigned.
- Menaquinone 8 [cytosol] + Succinate [cytosol] + 2 H+ [periplasm] -> Fumarate [cytosol] + 2 H+ [cytosol] + Menaquinol 8 [cytosol]. Fumarate reductase / succinate dehydrogenase (irreversible) (periplasmic, membrane potential dissipating), encoded by NZ_AP021898_1_713 and NZ_AP021898_1_714 and NZ_AP021898_1_715.
- Butanoyl-CoA <-> Isobutyryl-CoA in the cytosol. Isobutyryl-CoA mutase (EC 5.4.99.13), no gene assigned.
- Myo-Inositol + NAD+ -> H+ + NADH + 2-Inosose in the cytosol. Inositol 2-dehydrogenase (EC 1.1.1.18), encoded by NZ_AP021898_1_2357.
- CoA + Pyruvate + Ferredoxin (oxidized form 4:2) -> Acetyl-CoA + CO2 + H+ + Ferredoxin (reduced form 4:2) in the cytosol. Pyruvate synthase, encoded by NZ_AP021898_1_904.
- ATP + Phosphate + Pyruvate -> AMP + H+ + Phosphoenolpyruvate + Diphosphate in the cytosol. Pyruvate,phosphate dikinase. (EC 2.7.9.1), encoded by NZ_AP021898_1_2164.
- Vinylacetyl-CoA <-> Crotonoyl-CoA in the cytosol. Vinylacetyl-CoA Delta-isomerase (EC 5.3.3.3), no gene assigned.